C3R15 (sirno/niche_expansion_data): Central Metabolism
Organism: an organism or community that the file does not name
3 reactions and 6 genes.
The model file names no subsystems; reactions are grouped by the subsystem or pathway that their identifiers have in BiGG, VMH, KEGG or MetaCyc, so a group may be only a fragment of its pathway.

- Butanoyl-CoA ⇌ Isobutyryl-CoA in the cytosol. Isobutyryl-CoA mutase (EC 5.4.99.13), encoded by SEED_fig_6666666_289271_peg_1436.
- Acetoacetate + Succinyl-CoA → Acetoacetyl-CoA + Succinate in the cytosol. 3-oxoacid CoA-transferase (Succinyl-CoA: acetoacetate) (EC 2.8.3.5), encoded by SEED_fig_6666666_289271_peg_2922 or SEED_fig_6666666_289271_peg_2923 or (SEED_fig_6666666_289271_peg_2922 and SEED_fig_6666666_289271_peg_2923).
- Menaquinone 8 [cytosol] + Succinate [cytosol] + 2 H+ [periplasm] → Fumarate [cytosol] + 2 H+ [cytosol] + Menaquinol 8 [cytosol]. Fumarate reductase / succinate dehydrogenase (irreversible) (periplasmic, membrane potential dissipating), encoded by SEED_fig_6666666_289271_peg_1915 and SEED_fig_6666666_289271_peg_1916 and SEED_fig_6666666_289271_peg_1917.

Genes: SEED_fig_6666666_289271_peg_1915, SEED_fig_6666666_289271_peg_1916, SEED_fig_6666666_289271_peg_1917, SEED_fig_6666666_289271_peg_1436, SEED_fig_6666666_289271_peg_2922, SEED_fig_6666666_289271_peg_2923